A KEGG organism pathway
Organism: Mycoplasma putrefaciens Mput9231 (Prokaryotes > Bacteria > Mycoplasmatota > Mycoplasma)
Projected from a reference pathway through KEGG orthologs, so not all of it need apply to this organism.
Only part of this genome's gene assignments is listed here.

Genes:
* ppa (MPUT9231_2420): inorganic pyrophosphatase [K01507; EC 3.6.1.1]
* atpB (MPUT9231_6670): F-type H+-transporting ATPase subunit a [K02108]
* atpF (MPUT9231_6650): F-type H+-transporting ATPase subunit b [K02109]
* atpE (MPUT9231_6660): F-type H+-transporting ATPase subunit c [K02110]
* atpA (MPUT9231_4060): F-type H+/Na+-transporting ATPase subunit alpha [K02111; EC 7.1.2.2, 7.2.2.1]
* atpA (MPUT9231_6630): F-type H+/Na+-transporting ATPase subunit alpha [K02111; EC 7.1.2.2, 7.2.2.1]
* atpD (MPUT9231_4050): F-type H+/Na+-transporting ATPase subunit beta [K02112; EC 7.1.2.2, 7.2.2.1]
* atpD (MPUT9231_6610): F-type H+/Na+-transporting ATPase subunit beta [K02112; EC 7.1.2.2, 7.2.2.1]
* atpH (MPUT9231_6640): F-type H+-transporting ATPase subunit delta [K02113]
* atpC (MPUT9231_6600): F-type H+-transporting ATPase subunit epsilon [K02114]
* atpG (MPUT9231_6620): F-type H+-transporting ATPase subunit gamma [K02115]

The pathway described above: Oxidative phosphorylation - Mycoplasma putrefaciens Mput9231
KEGG pathway mput00190
Class: Metabolism > Energy metabolism

Modules complete in this genome:
* F-type ATPase, prokaryotes and chloroplasts (M00157)
